Pentose and glucuronate interconversions in Staphylococcus arlettae CVD059
Subsystem of AGORA 1.03 Staphylococcus arlettae CVD059, a genome-scale metabolic model of Staphylococcus arlettae CVD059. It holds 12 reactions and 19 genes.

1. L-arabinitol:NADP oxidoreductase
   L-arabinitol + NADP+ <-> L-arabinose + H+ + NADPH  (cytosol)
   Genes: g.25560.CDS.1931 or g.25560.CDS.1272 or g.25560.CDS.525 or g.25560.CDS.536 or g.25560.CDS.2375

2. L-arabinose isomerase, EC 5.3.1.4, 5.3.1.5
   L-arabinose <-> L-Ribulose  (cytosol)
   Genes: g.25560.CDS.664 or g.25560.CDS.83

3. D ribose aldose ketose isomerase
   D-ribose <-> D-ribulose  (cytosol)
   Genes: g.25560.CDS.2046

4. glucuronate isomerase (D-glucuronate), EC 5.3.1.12
   D-glucuronate <-> D-Fructuronate  (cytosol)
   Genes: g.25560.CDS.462 or g.25560.CDS.336

5. Mannonate oxidoreductase, EC 1.1.1.57
   D-Mannonate + NAD+ <-> D-Fructuronate + H+ + NADH  (cytosol)
   Genes: g.25560.CDS.145

6. glucuronate isomerase (D-galacturonate), EC 5.3.1.12
   D-Galacturonate <-> D-Tagaturonate  (cytosol)
   Genes: g.25560.CDS.336 or g.25560.CDS.462

7. D-mannonate hydrolyase, EC 4.2.1.8
   D-Mannonate -> 2-Dehydro-3-deoxy-D-gluconate + H2O  (cytosol)
   Genes: g.25560.CDS.8

8. 2-dehydro-3-deoxygluconokinase, EC 2.7.1.178, 2.7.1.45
   2-Dehydro-3-deoxy-D-gluconate + ATP -> 2-Dehydro-3-deoxy-D-gluconate 6-phosphate + ADP + H+  (cytosol)
   Genes: 1212545.3.peg.717

9. L-ribulose-5-phosphate 3-epimerase
   L-Ribulose 5-phosphate <-> L-Xylulose 5-phosphate  (cytosol)
   Genes: 1212545.3.peg.2232

10. L-ribulose-phosphate 4-epimerase, EC 5.1.3.4
   L-Ribulose 5-phosphate <-> D-xylulose 5-phosphate(2-)  (cytosol)
   Genes: g.25560.CDS.624

11. UDPglucoseNAD+ oxidoreductase
   H2O + 2 NAD+ + UDPglucose <-> 3 H+ + 2 NADH + UDP-D-glucuronate  (cytosol)
   Genes: g.25560.CDS.468 or g.25560.CDS.450

12. xylose isomerase, EC 5.3.1.5
   aldehydo-D-xylose <-> D-xylulose  (cytosol)
   Genes: g.25560.CDS.829 or g.25560.CDS.381

Genes: g.25560.CDS.1931, g.25560.CDS.1272, g.25560.CDS.525, g.25560.CDS.536, g.25560.CDS.2375, g.25560.CDS.664, g.25560.CDS.83, 1212545.3.peg.717, g.25560.CDS.2046, g.25560.CDS.462, g.25560.CDS.336, g.25560.CDS.145, g.25560.CDS.8, 1212545.3.peg.2232, g.25560.CDS.624, g.25560.CDS.468, g.25560.CDS.450, g.25560.CDS.829, g.25560.CDS.381